KBase model GCF_000758725.1: Glycolysis / Gluconeogenesis
Organism: Paenibacillus odorifer
19 reactions and 38 genes.
The model file names no subsystems; reactions are grouped by the subsystem or pathway that their identifiers have in BiGG, VMH, KEGG or MetaCyc, so a group may be only a fragment of its pathway.

1. Salicin 6-phosphate glucohydrolase (rxn03482_c0), EC 3.2.1.86
   H2O + Salicin-6P → beta-D-Glucose 6-phosphate + Saligenin  (cytosol)
   Genes: PODO_RS14545 and PODO_RS25515 and PODO_RS07045 and PODO_RS01190 and PODO_RS22105 and PODO_RS22035

2. beta-D-Glucose 6-phosphate ketol-isomerase (rxn02380_c0), EC 5.3.1.9
   beta-D-Glucose 6-phosphate ⇌ D-fructose-6-phosphate  (cytosol)
   Genes: PODO_RS05725

3. ATP:beta-D-glucose 6-phosphotransferase (rxn01169_c0), EC 2.7.1.1, 2.7.1.2
   ATP + beta-D-Glucose ⇌ ADP + H+ + beta-D-Glucose 6-phosphate  (cytosol)
   Genes: PODO_RS13350 and PODO_RS12660 and PODO_RS19320 and PODO_RS17170 and PODO_RS00855

4. alpha-D-Glucose 6-phosphate ketol-isomerase (rxn01977_c0), EC 5.1.3.15, 5.3.1.9
   D-glucose-6-phosphate ⇌ beta-D-Glucose 6-phosphate  (cytosol)
   Genes: PODO_RS05725

5. D-Glyceraldehyde-3-phosphate:NAD+ oxidoreductase(phosphorylating) (rxn00781_c0), EC 1.2.1.12, 1.2.1.59
   NAD + Phosphate + Glyceraldehyde3-phosphate ⇌ NADH + H+ + 1,3-Bisphospho-D-glycerate  (cytosol)
   Genes: gap [PODO_RS00915]

6. ATP:3-phospho-D-glycerate 1-phosphotransferase (rxn01100_c0), EC 2.7.2.3
   ATP + 3-Phosphoglycerate ⇌ ADP + 1,3-Bisphospho-D-glycerate  (cytosol)
   Genes: PODO_RS00920

7. (S)-Lactate:NAD+ oxidoreductase (rxn00499_c0), EC 1.1.1.27
   NAD + L-Lactate ⇌ NADH + Pyruvate + H+  (cytosol)
   Genes: PODO_RS15980 and PODO_RS02135

8. ATP:pyruvate 2-O-phosphotransferase (rxn00148_c0), EC 2.7.1.40
   ATP + Pyruvate ⇌ ADP + Phosphoenolpyruvate + H+  (cytosol)
   Genes: pyk [PODO_RS09120]

9. 2-phospho-D-glycerate hydro-lyase (phosphoenolpyruvate-forming) (rxn00459_c0), EC 4.2.1.11
   2-Phospho-D-glycerate ⇌ H2O + Phosphoenolpyruvate  (cytosol)
   Genes: eno [PODO_RS00935]

10. pyruvate:thiamin diphosphate acetaldehydetransferase (decarboxylating) (rxn00011_c0), EC 1.2.4.1, 2.2.1.6, 4.1.1.1
   Pyruvate + TPP + H+ → CO2 + 2-Hydroxyethyl-ThPP  (cytosol)
   Genes: (PODO_RS20270 and ilvB [PODO_RS06180] and ilvN [PODO_RS06185] and ilvB [PODO_RS14030]) or (PODO_RS16405 and pdhA [PODO_RS16410])

11. 2-(alpha-Hydroxyethyl)thiamine diphosphate:lipoamide (rxn02342_c0), EC 1.2.4.1
   Lipoamide + 2-Hydroxyethyl-ThPP ⇌ TPP + S-Acetyldihydrolipoamide  (cytosol)
   Genes: PODO_RS16405 and pdhA [PODO_RS16410]

12. acetyl-CoA:enzyme N6-(dihydrolipoyl)lysine S-acetyltransferase (rxn01871_c0), EC 2.3.1.12
   Acetyl-CoA + Dihydrolipoamide ⇌ CoA + S-Acetyldihydrolipoamide  (cytosol)
   Genes: PODO_RS16400

13. D-glyceraldehyde-3-phosphate aldose-ketose-isomerase (rxn00747_c0), EC 5.3.1.1
   Glyceraldehyde3-phosphate ⇌ Glycerone-phosphate  (cytosol)
   Genes: tpiA [PODO_RS00925]

14. glycogen synthase (ADPGlc) (rxn08615_c0), EC 2.4.1.21
   ADPglucose + glycogen(n-1) ⇌ ADP + Glycogen  (cytosol)
   Genes: glgA [PODO_RS16240]

15. Arbutin 6-phosphate glucohydrolase (rxn03481_c0), EC 3.2.1.86
   H2O + Arbutin-6P → Quinol + beta-D-Glucose 6-phosphate  (cytosol)
   Genes: PODO_RS14545 and PODO_RS25515 and PODO_RS01190 and PODO_RS07045 and PODO_RS22105 and PODO_RS22035

16. 2-Phospho-D-glycerate 2,3-phosphomutase (rxn01106_c0), EC 5.4.2.1, 5.4.2.11, 5.4.2.12
   2-Phospho-D-glycerate ⇌ 3-Phosphoglycerate  (cytosol)
   Genes: (gpmA [PODO_RS24810] and PODO_RS20010 and PODO_RS02295) or gpmI [PODO_RS00930]

17. Ethanol:NAD+ oxidoreductase (rxn00543_c0), EC 1.1.1.1, 1.1.1.71
   NAD + Ethanol ⇌ NADH + H+ + Acetaldehyde  (cytosol)
   Genes: PODO_RS05950 and PODO_RS06970 and adhE [PODO_RS21210] and PODO_RS16880 and PODO_RS14770 and PODO_RS22155

18. Acetaldehyde:NAD+ oxidoreductase (rxn00506_c0), EC 1.2.1.3, 1.2.1.5
   H2O + NAD + Acetaldehyde → NADH + Acetate + 2 H+  (cytosol)
   Genes: PODO_RS28555

19. Acetate:CoA ligase (AMP-forming) (rxn00175_c0), EC 6.2.1.1
   ATP + CoA + Acetate ⇌ PPi + AMP + Acetyl-CoA + H+  (cytosol)
   Genes: acsA [PODO_RS11865]

Genes: PODO_RS16405, pdhA, pyk, PODO_RS14545, PODO_RS25515, PODO_RS07045, PODO_RS01190, PODO_RS22105, PODO_RS22035, gap, PODO_RS28555, PODO_RS05725, PODO_RS15980, PODO_RS02135, tpiA, glgA, PODO_RS16400, PODO_RS13350, PODO_RS12660, PODO_RS19320, PODO_RS17170, PODO_RS00855, PODO_RS00920, gpmA, PODO_RS20010, PODO_RS02295, gpmI, PODO_RS05950, PODO_RS06970, adhE, PODO_RS16880, PODO_RS14770, PODO_RS22155, PODO_RS20270, ilvB, ilvN, eno, acsA